One subsystem of 1033739.3 (emmamglass/ProbioticsAndWomensHealth), a genome-scale metabolic model of Kurthia massiliensis: 4 reactions and 4 genes.
The model file names no subsystems; reactions are grouped by the subsystem or pathway that their identifiers have in BiGG, VMH, KEGG or MetaCyc, so a group may be only a fragment of its pathway.
The model names genes by KEGG entries, such as hht:F506_08165. These are probably homologs, not this organism's own genes.

1. D-Glutamine amidohydrolase, EC 3.5.1.2, 3.5.1.35, 3.5.1.38
   D-Glutamine + H2O → D-Glutamate + NH3  (cytosol)
   Genes: hht:F506_08165

2. Glutamate Racemase, EC 5.1.1.3
   L-Glutamate ⇌ D-Glutamate  (cytosol)
   Genes: kzo:NCTC404_02732

3. UDP-N-acetylmuramoyl-L-alanine:D-glutamate ligase(ADP-forming), EC 6.3.2.9
   UDP-N-acetylmuramoyl-L-alanine + ATP + D-Glutamate → UDP-N-acetylmuramoyl-L-alanyl-D-glutamate + ADP + Phosphate + H+  (cytosol)
   Genes: kur:ASO14_2232

4. UDP-N-acetylmuramate:L-alanine ligase (ADP-forming), EC 6.3.2.8
   ATP + L-Alanine + UDP-MurNAc → ADP + Phosphate + H+ + UDP-N-acetylmuramoyl-L-alanine  (cytosol)
   Genes: rst:ATY39_09315

Subsystem: D-Glutamine and D-glutamate metabolism